D-Glutamine and D-glutamate metabolism in Gardnerella vaginalis
Subsystem of 2702.173 (emmamglass/bacterialvaginosis_interactions), a genome-scale metabolic model of Gardnerella vaginalis. It holds 3 reactions and 4 genes.
The model file names no subsystems; reactions are grouped by the subsystem or pathway that their identifiers have in BiGG, VMH, KEGG or MetaCyc, so a group may be only a fragment of its pathway.
Identifiers like gva:HMPREF0424_0440 are KEGG genes, often of other species, which seem to stand in for this genome's matching genes.

- L-Glutamate <-> D-Glutamate in the cytosol. Glutamate Racemase (EC 5.1.1.3), encoded by gva:HMPREF0424_0440.
- UDP-N-acetylmuramoyl-L-alanine + ATP + D-Glutamate -> UDP-N-acetylmuramoyl-L-alanyl-D-glutamate + ADP + Phosphate + H+ in the cytosol. UDP-N-acetylmuramoyl-L-alanine:D-glutamate ligase(ADP-forming) (EC 6.3.2.9), encoded by gva:HMPREF0424_1103 or rbh:B4966_12625.
- ATP + L-Alanine + UDP-MurNAc -> ADP + Phosphate + H+ + UDP-N-acetylmuramoyl-L-alanine in the cytosol. UDP-N-acetylmuramate:L-alanine ligase (ADP-forming) (EC 6.3.2.8), encoded by gva:HMPREF0424_1100.

Genes: gva:HMPREF0424_0440, gva:HMPREF0424_1103, rbh:B4966_12625, gva:HMPREF0424_1100